ccme_p (ZOROLOLO/Chroococcidiopsis_GEM): Reactions with no subsystem (part 2 of 2)
Organism: an organism or community that the file does not name
162 reactions and 110 genes.

reaction | equation | compartment | EC | gene rule | PMID
L-arabinose transport via ABC system | H2O [cytosol] + ATP [cytosol] + D-Arabinose [extracellular space] => Phosphate [cytosol] + H+ [cytosol] + ADP [cytosol] + D-Arabinose [cytosol] | several | - | NZ_CP083761_1_1035 or NZ_CP083761_1_1036 or NZ_CP083761_1_113 or NZ_CP083761_1_1180 or NZ_CP083761_1_4726 | -
ATP phosphohydrolase (polar-amino-acid-importing) | H2O [cytosol] + ATP [cytosol] + Glycine [extracellular space] => Phosphate [cytosol] + H+ [cytosol] + ADP [cytosol] + Glycine [cytosol] | several | 3.6.3.21 | NZ_CP083761_1_1982 or NZ_CP083761_1_2066 or NZ_CP083761_1_3757 or NZ_CP083761_1_3759 or NZ_CP083761_1_4372 | -
ATP phosphohydrolase (polar-amino-acid-importing) | H2O [cytosol] + ATP [cytosol] + L-Serine [extracellular space] => Phosphate [cytosol] + H+ [cytosol] + ADP [cytosol] + L-Serine [cytosol] | several | 3.6.3.21 | NZ_CP083761_1_3742 or NZ_CP083761_1_3745 or NZ_CP083761_1_3746 or NZ_CP083761_1_3747 or NZ_CP083761_1_3759 or NZ_CP083761_1_4372 or NZ_CP083761_1_724 | -
rxn11140 | H2O [cytosol] + ATP [cytosol] + Maltodextrin [extracellular space] => Phosphate [cytosol] + H+ [cytosol] + ADP [cytosol] + Maltodextrin [cytosol] | several | - | NZ_CP083761_1_113 or NZ_CP083761_1_1180 or NZ_CP083761_1_4726 or NZ_CP083761_1_970 or NZ_CP083762_1_722 | -
rxn11334 | H+ [extracellular space] + Nicotinamide [extracellular space] <=> H+ [cytosol] + Nicotinamide [cytosol] | several | - | NZ_CP083761_1_5033 or NZ_CP083761_1_534 or NZ_CP083761_1_535 | -
transport of no3- [extraorganism-cytosol](secondary symport) | H+ [extracellular space] + Nitrate [periplasm] <=> H+ [cytosol] + Nitrate [cytosol] | several | - | - | -
nitrate transport in via proton symport | Nitrate [extracellular space] + H+ [extracellular space] <=> H+ [cytosol] + Nitrate [cytosol] | several | - | - | -
NO3t3 | Nitrate [cytosol] + H+ [extracellular space] => H+ [cytosol] + Nitrate [extracellular space] | several | - | - | -
nitrate-transporting ATPase | H2O [cytosol] + ATP [cytosol] + Nitrate [extracellular space] => Phosphate [cytosol] + H+ [cytosol] + ADP [cytosol] + Nitrate [cytosol] | several | 3.6.3.26, 7.3.2.e | NZ_CP083761_1_1879 or NZ_CP083761_1_2115 or NZ_CP083761_1_321 or NZ_CP083761_1_3598 or NZ_CP083761_1_3599 or NZ_CP083761_1_3600 or NZ_CP083761_1_3601 or NZ_CP083761_1_4696 or NZ_CP083761_1_4699 or NZ_CP083761_1_4700 or NZ_CP083761_1_4701 or NZ_CP083761_1_4702 | -
NADP transporter | NADP [cytosol] <=> NADP [extracellular space] | several | - | NZ_CP083761_1_5031 or NZ_CP083761_1_5033 or NZ_CP083761_1_534 or NZ_CP083761_1_535 | -
NAD transport, nuclear through pores | NAD [extracellular space] <=> NAD [cytosol] | several | - | NZ_CP083762_1_274 | -
NADH-Ubiquinone Oxidoreductase (Na+ translocating) | H+ [cytosol] + NADH [cytosol] + 2 Na+ [cytosol] + Ubiquinone-8 [cytosol] => NAD [cytosol] + 2 Na+ [extracellular space] + Ubiquinol-8 [cytosol] | several | - | NZ_CP083761_1_2186 or NZ_CP083761_1_3589 or NZ_CP083761_1_4436 or NZ_CP083761_1_620 or NZ_CP083761_1_621 | -
4-Aminobutyrate transport via ABC system | H2O [cytosol] + ATP [cytosol] + GABA [extracellular space] => Phosphate [cytosol] + H+ [cytosol] + ADP [cytosol] + GABA [cytosol] | several | - | NZ_CP083761_1_113 or NZ_CP083761_1_1180 or NZ_CP083761_1_3584 or NZ_CP083761_1_4726 or NZ_CP083761_1_59 or NZ_CP083761_1_970 or NZ_CP083762_1_722 | -
D-mannose transport via ABC system | H2O [cytosol] + ATP [cytosol] + D-Mannose [extracellular space] => Phosphate [cytosol] + H+ [cytosol] + ADP [cytosol] + D-Mannose [cytosol] | several | - | NZ_CP083761_1_1180 or NZ_CP083761_1_59 or NZ_CP083761_1_970 | -
D-mannitol transport via ABC system | H2O [cytosol] + ATP [cytosol] + D-Mannitol [extracellular space] => Phosphate [cytosol] + H+ [cytosol] + ADP [cytosol] + D-Mannitol [cytosol] | several | - | NZ_CP083761_1_1180 or NZ_CP083761_1_4726 or NZ_CP083761_1_59 or NZ_CP083761_1_970 or NZ_CP083762_1_722 | -
Deoxycholate transporter | H+ [cytosol] + Deoxycholate [cytosol] <=> H+ [extracellular space] + Deoxycholate [extracellular space] | several | - | NZ_CP083761_1_1264 or NZ_CP083761_1_803 or NZ_CP083761_1_842 | -
H2Ot5 | H2O [extracellular space] <=> H2O [cytosol] | several | - | - | -
CO2 transporter via diffusion | CO2 [extracellular space] <=> CO2 [cytosol] | several | - | - | -
O2 transport via diffusion | O2 [extracellular space] <=> O2 [cytosol] | several | - | - | -
5-Methylthio-D-ribose transport in/out via proton symport | H+ [extracellular space] + 5-Methylthio-D-ribose [extracellular space] <=> H+ [cytosol] + 5-Methylthio-D-ribose [cytosol] | several | - | - | -
propionate transp or t in via proton symp or t | H+ [extracellular space] + Propionate [extracellular space] <=> H+ [cytosol] + Propionate [cytosol] | several | 2.A.20.-.- | - | -
(R)-Propane-1,2-diol transport via diffusion (extracellular to periplasm) | (R)-1,2-Propanediol [cytosol] <=> (R)-1,2-Propanediol [extracellular space] | several | - | - | -
(S)-Propane-1,2-diol transport via diffusion (extracellular to periplasm) | 1,2-Propanediol [cytosol] <=> 1,2-Propanediol [extracellular space] | several | - | - | -
acetaldehyde transport via diffusion (extracellular to periplasm) | Acetaldehyde [cytosol] <=> Acetaldehyde [extracellular space] | several | - | - | -
Cyanide transport via diffusion (extracellular to periplasm) | HCN [cytosol] <=> HCN [extracellular space] | several | - | - | -
Dimethyl sulfoxide transport via diffusion (extracellular to periplasm) | DMSO [cytosol] <=> DMSO [extracellular space] | several | - | - | -
Dimethyl sulfide transport via diffusion (extracellular to periplasm) | Methyl sulfide [cytosol] <=> Methyl sulfide [extracellular space] | several | - | - | -
formaldehyde transport via diffusion (extracellular to periplasm) | Formaldehyde [cytosol] <=> Formaldehyde [extracellular space] | several | - | - | -
Glyceraldehyde transport via diffusion (extracellular to periplasm) | D-Glyceraldehyde [cytosol] <=> D-Glyceraldehyde [extracellular space] | several | - | - | -
hydrogen peroxide transport via diffusion (external) | H2O2 [cytosol] <=> H2O2 [extracellular space] | several | - | - | -
h2s transport (periplasm) | H+ [cytosol] + H2S [cytosol] <=> H+ [extracellular space] + H2S [extracellular space] | several | - | - | -
hydrogen transport via diffusion (extracellular to periplasm) | H2 [cytosol] <=> H2 [extracellular space] | several | - | - | -
Indole transport via diffusion (extracellular to periplasm) | indol [cytosol] <=> indol [extracellular space] | several | - | - | -
molybdate transport via diffusion (extracellular to periplasm) | Molybdate [cytosol] <=> Molybdate [extracellular space] | several | - | - | -
nitrious oxide transport via diffusion (extracellular to periplasm) | Nitrous oxide [cytosol] <=> Nitrous oxide [extracellular space] | several | - | - | -
nitric oxide transport via diffusion (extracellular to periplasm) | NO [cytosol] <=> NO [extracellular space] | several | - | - | -
propanal transport via diffusion (extracellular to periplasm) | Propanal [cytosol] <=> Propanal [extracellular space] | several | - | - | -
Trimethylamine N-oxide transport via diffusion (extracellular to periplasm) | (CH3)3NO [cytosol] <=> (CH3)3NO [extracellular space] | several | - | - | -
Methanethiol Transport | MTTL [extracellular space] <=> MTTL [cytosol] | several | - | - | -
Methane Transport | Methane [extracellular space] <=> Methane [cytosol] | several | - | - | -
CO transporter via diffusion | CO [cytosol] + H+ [extracellular space] <=> H+ [cytosol] + CO [extracellular space] | several | - | - | -
Methanol diffusion | Methanol [extracellular space] <=> Methanol [cytosol] | several | - | - | -
Nitrogen exchange, diffusion | N2 [extracellular space] <=> N2 [cytosol] | several | - | - | -
Ex16 | hn [extracellular space] <=> hn [cytosol] | several | - | - | -
TrnRxn_cpd03662 | n-Butanol [cytosol] <=> n-Butanol [extracellular space] | several | - | - | -
Acetone diffusion | Acetone [cytosol] <=> Acetone [extracellular space] | several | - | - | -
rxn90023_c0 | 1,3-Propanediol [cytosol] <=> 1,3-Propanediol [extracellular space] | several | - | - | -
skatole diffusion | Skatole [extracellular space] <=> Skatole [cytosol] | several | - | - | -
Heme transport via ABC system | H2O [cytosol] + ATP [cytosol] + Heme [extracellular space] => Phosphate [cytosol] + H+ [cytosol] + ADP [cytosol] + Heme [cytosol] | several | - | - | -
heme-transporting ATPase | H2O [cytosol] + ATP [cytosol] + Heme [cytosol] => Phosphate [cytosol] + H+ [cytosol] + ADP [cytosol] + Heme [extracellular space] | several | 3.6.3.41 | - | -
zinc transport via ABC system | H2O [cytosol] + ATP [cytosol] + Zn2+ [extracellular space] => Phosphate [cytosol] + H+ [cytosol] + ADP [cytosol] + Zn2+ [cytosol] | several | 3.A.1.15.-, 7.2.2.s | NZ_CP083761_1_2438 or NZ_CP083761_1_3158 or NZ_CP083761_1_3840 or NZ_CP083761_1_4217 or NZ_CP083761_1_5216 or NZ_CP083761_1_5306 or NZ_CP083762_1_32 or NZ_CP083762_1_37 | -
Zn2+-exporting ATPase | H2O [cytosol] + ATP [cytosol] + Zn2+ [cytosol] => Phosphate [cytosol] + H+ [cytosol] + ADP [cytosol] + Zn2+ [extracellular space] | several | 3.6.3.5, 7.2.2.j | NZ_CP083761_1_2438 or NZ_CP083761_1_3158 or NZ_CP083761_1_3840 or NZ_CP083761_1_4217 or NZ_CP083761_1_5216 or NZ_CP083761_1_5306 or NZ_CP083762_1_32 or NZ_CP083762_1_37 | -
zinc (Zn+2) transport out via proton antiport (periplasm) | Zn2+ [cytosol] + 2 H+ [extracellular space] <=> 2 H+ [cytosol] + Zn2+ [extracellular space] | several | - | NZ_CP083761_1_1264 or NZ_CP083761_1_620 or NZ_CP083761_1_803 or NZ_CP083761_1_842 | -
ATP phosphohydrolase (polar-amino-acid-importing) | H2O [cytosol] + ATP [cytosol] + L-Glutamine [extracellular space] => Phosphate [cytosol] + H+ [cytosol] + ADP [cytosol] + L-Glutamine [cytosol] | several | 3.6.3.21, 7.4.2.1 | NZ_CP083761_1_3742 or NZ_CP083761_1_3746 or NZ_CP083761_1_723 or NZ_CP083761_1_724 | -
Na+ Glutamine symporter | L-Glutamine [extracellular space] + Na+ [extracellular space] <=> L-Glutamine [cytosol] + Na+ [cytosol] | several | - | NZ_CP083761_1_4425 | -
L-glutamine reversible transport via proton symport | L-Glutamine [extracellular space] + H+ [extracellular space] <=> H+ [cytosol] + L-Glutamine [cytosol] | several | - | NZ_CP083761_1_4425 | -
L-glutamine transport in via proton antiport (vacuolar) | L-Glutamine [cytosol] + H+ [extracellular space] => H+ [cytosol] + L-Glutamine [extracellular space] | several | - | NZ_CP083761_1_4425 | -
monosaccharide-transporting ATPase | H2O [cytosol] + ATP [cytosol] + D-Ribose [extracellular space] => Phosphate [cytosol] + H+ [cytosol] + ADP [cytosol] + D-Ribose [cytosol] | several | 3.6.3.17 | NZ_CP083761_1_1035 | -
D-ribose transport out via ABC system | H2O [cytosol] + ATP [cytosol] + D-Ribose [cytosol] => Phosphate [cytosol] + H+ [cytosol] + ADP [cytosol] + D-Ribose [extracellular space] | several | 3.A.1.2.- | NZ_CP083761_1_1035 | -
Cobalt-ABC transport | H2O [cytosol] + ATP [cytosol] + Co2+ [extracellular space] => Phosphate [cytosol] + H+ [cytosol] + ADP [cytosol] + Co2+ [cytosol] | several | - | NZ_CP083761_1_1512 or NZ_CP083761_1_1661 or NZ_CP083761_1_2438 or NZ_CP083761_1_2540 or NZ_CP083761_1_2789 or NZ_CP083761_1_3233 or NZ_CP083761_1_3257 or NZ_CP083761_1_3616 or NZ_CP083761_1_3840 or NZ_CP083761_1_386 or NZ_CP083761_1_4002 or NZ_CP083761_1_4084 or NZ_CP083761_1_4467 or NZ_CP083761_1_5216 or NZ_CP083761_1_5277 or NZ_CP083762_1_32 or NZ_CP083762_1_652 or NZ_CP083762_1_656 | -
Cobalt (Co+2) ABC transporter (periplasm) | H2O [cytosol] + ATP [cytosol] + Co2+ [cytosol] => Phosphate [cytosol] + H+ [cytosol] + ADP [cytosol] + Co2+ [extracellular space] | several | - | NZ_CP083761_1_1512 or NZ_CP083761_1_1661 or NZ_CP083761_1_2438 or NZ_CP083761_1_2540 or NZ_CP083761_1_2789 or NZ_CP083761_1_3233 or NZ_CP083761_1_3257 or NZ_CP083761_1_3616 or NZ_CP083761_1_3840 or NZ_CP083761_1_386 or NZ_CP083761_1_4002 or NZ_CP083761_1_4084 or NZ_CP083761_1_4467 or NZ_CP083761_1_5216 or NZ_CP083761_1_5277 or NZ_CP083762_1_32 or NZ_CP083762_1_652 or NZ_CP083762_1_656 | -
cobalt (Co+2) transport out via proton antiport (periplasm) | Co2+ [cytosol] + 2 H+ [extracellular space] <=> 2 H+ [cytosol] + Co2+ [extracellular space] | several | - | NZ_CP083761_1_1264 or NZ_CP083761_1_803 or NZ_CP083761_1_842 | -
nickel transport via ABC system | H2O [cytosol] + ATP [cytosol] + Ni2+ [extracellular space] => Phosphate [cytosol] + H+ [cytosol] + ADP [cytosol] + Ni2+ [cytosol] | several | 3.6.3.24, 7.2.2.i | NZ_CP083761_1_1512 or NZ_CP083761_1_1661 or NZ_CP083761_1_2438 or NZ_CP083761_1_2540 or NZ_CP083761_1_2789 or NZ_CP083761_1_3233 or NZ_CP083761_1_3257 or NZ_CP083761_1_3616 or NZ_CP083761_1_3637 or NZ_CP083761_1_3840 or NZ_CP083761_1_386 or NZ_CP083761_1_4002 or NZ_CP083761_1_4084 or NZ_CP083761_1_4467 or NZ_CP083761_1_5216 or NZ_CP083761_1_5277 or NZ_CP083761_1_592 or NZ_CP083762_1_652 or NZ_CP083762_1_656 | -
Nickle (Ni+2) ABC transporter (periplasm) | H2O [cytosol] + ATP [cytosol] + Ni2+ [cytosol] => Phosphate [cytosol] + H+ [cytosol] + ADP [cytosol] + Ni2+ [extracellular space] | several | - | NZ_CP083761_1_1512 or NZ_CP083761_1_1661 or NZ_CP083761_1_2438 or NZ_CP083761_1_2540 or NZ_CP083761_1_2789 or NZ_CP083761_1_3233 or NZ_CP083761_1_3257 or NZ_CP083761_1_3616 or NZ_CP083761_1_3637 or NZ_CP083761_1_3840 or NZ_CP083761_1_386 or NZ_CP083761_1_4002 or NZ_CP083761_1_4084 or NZ_CP083761_1_4467 or NZ_CP083761_1_5216 or NZ_CP083761_1_5277 or NZ_CP083761_1_592 or NZ_CP083762_1_652 or NZ_CP083762_1_656 | -
nickle (Ni+2) transport out via proton antiport (periplasm) | Ni2+ [cytosol] + 2 H+ [extracellular space] <=> 2 H+ [cytosol] + Ni2+ [extracellular space] | several | - | NZ_CP083761_1_1264 or NZ_CP083761_1_803 or NZ_CP083761_1_842 | -
ATP phosphohydrolase (polar-amino-acid-importing) | H2O [cytosol] + ATP [cytosol] + L-Cysteine [extracellular space] => Phosphate [cytosol] + H+ [cytosol] + ADP [cytosol] + L-Cysteine [cytosol] | several | 3.6.3.21 | NZ_CP083761_1_3742 or NZ_CP083761_1_724 | -
L-cysteine export via ABC system (cytoplasm to periplasm) | H2O [cytosol] + ATP [cytosol] + L-Cysteine [cytosol] => Phosphate [cytosol] + H+ [cytosol] + ADP [cytosol] + L-Cysteine [extracellular space] | several | - | NZ_CP083761_1_3742 or NZ_CP083761_1_724 | -
L-cysteine reversible transport via proton symport | H+ [extracellular space] + L-Cysteine [extracellular space] <=> H+ [cytosol] + L-Cysteine [cytosol] | several | - | NZ_CP083761_1_1264 or NZ_CP083761_1_803 or NZ_CP083761_1_842 | -
L-asparagine transport in via proton symport | H+ [extracellular space] + L-Asparagine [extracellular space] <=> H+ [cytosol] + L-Asparagine [cytosol] | several | - | NZ_CP083761_1_4425 | -
L-asparagine transport in via proton antiport (vacuolar) | L-Asparagine [cytosol] + H+ [extracellular space] => H+ [cytosol] + L-Asparagine [extracellular space] | several | - | NZ_CP083761_1_4425 | -
L-asparagine transport via ABC system (periplasm) | H2O [cytosol] + ATP [cytosol] + L-Asparagine [extracellular space] => Phosphate [cytosol] + H+ [cytosol] + ADP [cytosol] + L-Asparagine [cytosol] | several | 3.6.3.21 | NZ_CP083761_1_3742 or NZ_CP083761_1_3746 or NZ_CP083761_1_724 | -
calcium efflux  via ABC system | H2O [cytosol] + ATP [cytosol] + Ca2+ [cytosol] => Phosphate [cytosol] + H+ [cytosol] + ADP [cytosol] + Ca2+ [extracellular space] | several | 3.6.3.-, 3.6.3.8, 7.2.2.h | NZ_CP083761_1_592 | -
calcium transport in/out via proton antiporter | 2 H+ [extracellular space] + Ca2+ [cytosol] <=> 2 H+ [cytosol] + Ca2+ [extracellular space] | several | 2.A.19.-.- | NZ_CP083761_1_499 or NZ_CP083761_1_615 or NZ_CP083761_1_620 or NZ_CP083761_1_621 | -
calcium transport via ABC system | H2O [cytosol] + ATP [cytosol] + Ca2+ [extracellular space] => Phosphate [cytosol] + H+ [cytosol] + ADP [cytosol] + Ca2+ [cytosol] | several | 3.6.3.- | NZ_CP083761_1_592 | -
calcium / sodium antiporter (1:1) | 3 Na+ [extracellular space] + Ca2+ [cytosol] => 3 Na+ [cytosol] + Ca2+ [extracellular space] | several | - | NZ_CP083761_1_499 or NZ_CP083761_1_615 or NZ_CP083761_1_620 or NZ_CP083761_1_621 | -
Cadmium-translocating P-type ATPase | H2O [cytosol] + ATP [cytosol] + Cd2+ [cytosol] => Phosphate [cytosol] + H+ [cytosol] + ADP [cytosol] + Cd2+ [extracellular space] | several | 3.6.3.3, 3.6.3.46, 3.A.3.-.- | NZ_CP083761_1_2438 or NZ_CP083761_1_3637 or NZ_CP083761_1_3840 or NZ_CP083761_1_5216 or NZ_CP083761_1_592 or NZ_CP083762_1_32 or NZ_CP083762_1_37 | -
cadmium (Cd+2) transport out via proton antiport (periplasm) | H+ [extracellular space] + Cd2+ [cytosol] <=> H+ [cytosol] + Cd2+ [extracellular space] | several | - | NZ_CP083761_1_1264 or NZ_CP083761_1_620 or NZ_CP083761_1_803 or NZ_CP083761_1_842 | -
cadmium transport in via ABC system | H2O [cytosol] + ATP [cytosol] + Cd2+ [extracellular space] => Phosphate [cytosol] + H+ [cytosol] + ADP [cytosol] + Cd2+ [cytosol] | several | - | NZ_CP083761_1_2438 or NZ_CP083761_1_3637 or NZ_CP083761_1_3840 or NZ_CP083761_1_5216 or NZ_CP083761_1_592 or NZ_CP083762_1_32 or NZ_CP083762_1_37 | -
Copper-transporting ATPase | H2O [cytosol] + ATP [cytosol] + Cu2+ [cytosol] => Phosphate [cytosol] + H+ [cytosol] + ADP [cytosol] + Cu2+ [extracellular space] | several | 3.6.3.-, 3.6.3.4, 3.A.3.-.- | NZ_CP083761_1_2438 or NZ_CP083761_1_2598 or NZ_CP083761_1_3129 or NZ_CP083761_1_3840 or NZ_CP083761_1_5216 or NZ_CP083762_1_32 | -
copper transport out via proton antiport | H+ [extracellular space] + Cu2+ [cytosol] <=> H+ [cytosol] + Cu2+ [extracellular space] | several | - | NZ_CP083761_1_1264 or NZ_CP083761_1_620 or NZ_CP083761_1_803 or NZ_CP083761_1_842 | -
Copper transport via ABC system | H2O [cytosol] + ATP [cytosol] + Cu2+ [extracellular space] => Phosphate [cytosol] + H+ [cytosol] + ADP [cytosol] + Cu2+ [cytosol] | several | - | NZ_CP083761_1_2438 or NZ_CP083761_1_2598 or NZ_CP083761_1_3129 or NZ_CP083761_1_3840 or NZ_CP083761_1_5216 or NZ_CP083762_1_32 | -
ethanol transport out via proton antiport | Ethanol [cytosol] + H+ [extracellular space] => H+ [cytosol] + Ethanol [extracellular space] | several | - | NZ_CP083761_1_1575 | -
ethanol reversible transport via proton symport (periplasm) | H+ [extracellular space] + Ethanol [extracellular space] => H+ [cytosol] + Ethanol [cytosol] | several | - | NZ_CP083761_1_1575 | -
ethanol transport via diffusion (extracellular to periplasm) | Ethanol [cytosol] <=> Ethanol [extracellular space] | several | - | NZ_CP083761_1_1575 | -
formate transport in via proton symport | H+ [extracellular space] + Formate [extracellular space] <=> H+ [cytosol] + Formate [cytosol] | several | - | NZ_CP083761_1_4696 or NZ_CP083761_1_545 | -
formate transport out via proton antiport | Formate [cytosol] + H+ [extracellular space] => H+ [cytosol] + Formate [extracellular space] | several | - | NZ_CP083761_1_4696 or NZ_CP083761_1_545 | -
oxalate formate antiporter | Formate [cytosol] + H+ [extracellular space] + Oxalate [extracellular space] <=> H+ [cytosol] + Oxalate [cytosol] + Formate [extracellular space] | several | - | NZ_CP083761_1_4696 or NZ_CP083761_1_545 | -
nitrite transport in via proton symport, reversible | H+ [extracellular space] + Nitrite [extracellular space] <=> H+ [cytosol] + Nitrite [cytosol] | several | - | - | -
nitrite transport out via proton antiport | H+ [extracellular space] + Nitrite [cytosol] => H+ [cytosol] + Nitrite [extracellular space] | several | - | - | -